A KEGG organism pathway
Organism: Vibrio cholerae O1 El Tor MS6 (Prokaryotes > Bacteria > other Gammaproteobacteria > Vibrio) (part 6 of 8)
Projected from a reference pathway through KEGG orthologs, so not all of it need apply to this organism.

Further reactions:
L-Lysine <=> Cadaverine. L-Lysine <=> Cadaverine + CO2 (R00462, EC 4.1.1.18). Catalysed by lysine decarboxylase: MS6_0145.
Thiamin monophosphate <=> Thiamine. Thiamin monophosphate + H2O <=> Thiamine + Orthophosphate (R02135, EC 3.1.3.100). Catalysed by ribosome biogenesis GTPase / thiamine phosphate phosphatase: MS6_0197.
Starch <=> Maltodextrin. Starch + n H2O <=> (n+1) Maltodextrin (R11261, EC 3.2.1.68). Catalysed by isoamylase: MS6_A1058.
L-Threonine <=> 2-Oxobutanoate. L-Threonine <=> 2-Oxobutanoate + Ammonia (R00996, EC 4.3.1.19). Catalysed by threonine dehydratase: MS6_2589.
(Gal)1 (GlcNAc)2 (S)1 <=> (Gal)1 (GlcNAc)1 (S)1. G13074 + H2O <=> G01391 + N-Acetyl-D-glucosamine (R07809, EC 3.2.1.52). Catalysed by hexosaminidase: MS6_0431, MS6_1965.
(Gal)1 (GlcNAc)2 (S)2 <=> (Gal)1 (GlcNAc)1 (S)1. G13073 + H2O <=> G01391 + N-Acetyl-D-glucosamine 6-sulfate (R07810, EC 3.2.1.52). Catalysed by hexosaminidase: MS6_0431, MS6_1965.
7,8-Dihydroneopterin 3'-triphosphate <=> 6-Pyruvoyltetrahydropterin. 7,8-Dihydroneopterin 3'-triphosphate <=> 6-Pyruvoyltetrahydropterin + Triphosphate (R04286, EC 4.2.3.12). Catalysed by 6-pyruvoyltetrahydropterin/6-carboxytetrahydropterin synthase: MS6_1079.
N-Acetyl-D-mannosamine <=> N-Acetyl-D-mannosamine 6-phosphate. ATP + N-Acetyl-D-mannosamine <=> ADP + N-Acetyl-D-mannosamine 6-phosphate (R02705, EC 2.7.1.60). Catalysed by N-acylmannosamine kinase: MS6_1554.
Ammonia <=> L-Glutamine. ATP + L-Glutamate + Ammonia <=> ADP + Orthophosphate + L-Glutamine (R00253, EC 6.3.1.2). Catalysed by glutamine synthetase: MS6_2461.
(2R)-3-Sulfolactate <=> 3-Sulfopyruvate. (2R)-3-Sulfolactate + NAD+ <=> 3-Sulfopyruvate + NADH + H+ (R07136, EC 1.1.1.37). Catalysed by malate dehydrogenase: MS6_0285.
O-Phospho-L-homoserine <=> L-Threonine. O-Phospho-L-homoserine + H2O <=> L-Threonine + Orthophosphate (R01466, EC 4.2.3.1). Catalysed by threonine synthase: MS6_2096.
Reduced FMN <=> FMN. Reduced FMN + NAD+ <=> FMN + NADH + H+ (R05705, EC 1.5.1.41). Catalysed by NAD(P)H-flavin reductase: MS6_0172.
5-Carboxymethyl-2-hydroxymuconate <=> 5-Carboxy-2-oxohept-3-enedioate (R04379, EC 5.3.3.10). Catalysed by 5-carboxymethyl-2-hydroxymuconate isomerase: MS6_2385.
1-Dephospho-KDO2-lipid A <=> 1-PEtN-KDO2-lipid A. Phosphatidylethanolamine + 1-Dephospho-KDO2-lipid A <=> Diacylglycerol + 1-PEtN-KDO2-lipid A (R12202, EC 2.7.8.43). Catalysed by lipid A ethanolaminephosphotransferase: MS6_A1131.
4'-Dephosphorylated 1-PEtN-KDO-lipid A <=> H. pylori KDO-lipid A. 4'-Dephosphorylated 1-PEtN-KDO-lipid A + H2O <=> H. pylori KDO-lipid A + (R)-3-(Tetradecanoyloxy)hexadecanoic acid (R12204, EC 3.1.1.-). Catalysed by lipid A 3-O-deacylase: MS6_1630.
L-Serine <=> Pyruvate. L-Serine <=> Pyruvate + Ammonia (R00220, EC 4.3.1.17, 4.3.1.19). Catalysed by L-serine dehydratase: MS6_1080, MS6_A0714; threonine dehydratase: MS6_2589.
8-Amino-7-(carboxyamino)nonanoate <=> Dethiobiotin. 8-Amino-7-(carboxyamino)nonanoate + ATP <=> Dethiobiotin + ADP + Orthophosphate (R12934, EC 6.3.3.3). Catalysed by dethiobiotin synthetase: MS6_0905.
S-Adenosyl-L-methionine <=> S-Adenosyl-L-homocysteine. S-Adenosyl-L-methionine + DNA cytosine <=> S-Adenosyl-L-homocysteine + 5-Methylcytosine in DNA (R04858, EC 2.1.1.37). Catalysed by DNA (cytosine-5)-methyltransferase 1: MS6_A0178.
1D-myo-Inositol 3-phosphate <=> myo-Inositol. 1D-myo-Inositol 3-phosphate + H2O <=> myo-Inositol + Orthophosphate (R01187, EC 3.1.3.25). Catalysed by myo-inositol-1(or 4)-monophosphatase: MS6_0557.
(S)-Malate <=> Pyruvate + CO2. (S)-Malate + NADP+ <=> Pyruvate + CO2 + NADPH + H+ (R00216, EC 1.1.1.40). Catalysed by malate dehydrogenase (oxaloacetate-decarboxylating)(NADP+): MS6_2398.
sn-Glycerol 3-phosphate <=> 1-Acyl-sn-glycerol 3-phosphate. sn-Glycerol 3-phosphate + Acyl-CoA <=> 1-Acyl-sn-glycerol 3-phosphate + CoA (R00851, EC 2.3.1.15). Catalysed by glycerol-3-phosphate O-acyltransferase: MS6_2526.
1-Acyl-sn-glycerol 3-phosphate <=> Phosphatidate. Phosphatidate + CoA <=> 1-Acyl-sn-glycerol 3-phosphate + Acyl-CoA (R02241, EC 2.3.1.51). Catalysed by 1-acyl-sn-glycerol-3-phosphate acyltransferase: MS6_2240.
(S)-1-Pyrroline-5-carboxylate <=> L-Proline. L-Proline + NAD+ <=> (S)-1-Pyrroline-5-carboxylate + NADH + H+ (R01248, EC 1.5.1.2). Catalysed by pyrroline-5-carboxylate reductase: MS6_0312.
1,6-Anhydro-N-acetyl-beta-muramate <=> N-Acetylmuramic acid 6-phosphate. ATP + 1,6-Anhydro-N-acetyl-beta-muramate + H2O <=> ADP + N-Acetylmuramic acid 6-phosphate (R12755, EC 2.7.1.170). Catalysed by anhydro-N-acetylmuramic acid kinase: MS6_0511.
Prephenate <=> 3-(4-Hydroxyphenyl)pyruvate. Prephenate + NAD+ <=> 3-(4-Hydroxyphenyl)pyruvate + CO2 + NADH + H+ (R01728, EC 1.3.1.12). Catalysed by chorismate mutase / prephenate dehydrogenase: MS6_0516.
Succinate semialdehyde <=> Succinate. Succinate semialdehyde + NAD+ + H2O <=> Succinate + NADH + H+ (R00713, EC 1.2.1.16). Catalysed by succinate-semialdehyde dehydrogenase / glutarate-semialdehyde dehydrogenase: MS6_1521.
Succinate semialdehyde <=> Succinate. Succinate semialdehyde + NADP+ + H2O <=> Succinate + NADPH + H+ (R00714, EC 1.2.1.16, 1.2.1.79). Catalysed by succinate-semialdehyde dehydrogenase / glutarate-semialdehyde dehydrogenase: MS6_1521.
Prephenate <=> L-Arogenate. Oxaloacetate + L-Arogenate <=> L-Aspartate + Prephenate (R01731, EC 2.6.1.57). Catalysed by aromatic-amino-acid transaminase: MS6_1073.
alpha-D-Glucose 6-phosphate <=> D-Glucose 1-phosphate. D-Glucose 1-phosphate <=> alpha-D-Glucose 6-phosphate (R00959, EC 5.4.2.2). Catalysed by phosphoglucomutase: MS6_1855.
L-Ornithine <=> D-Ornithine (R00672, EC 5.1.1.10). Catalysed by amino-acid racemase: MS6_1092.
L-Arogenate <=> L-Phenylalanine. L-Arogenate <=> L-Phenylalanine + H2O + CO2 (R00691, EC 4.2.1.51). Catalysed by chorismate mutase / prephenate dehydratase: MS6_0524.
N-Acetyl-D-glucosamine <=> N-Acetyl-D-glucosamine 6-phosphate. ATP + N-Acetyl-D-glucosamine <=> ADP + N-Acetyl-D-glucosamine 6-phosphate (R01201, EC 2.7.1.59). Catalysed by N-acetylglucosamine kinase: MS6_1317.
L-Ornithine <=> Putrescine. L-Ornithine <=> Putrescine + CO2 (R00670, EC 4.1.1.17). Catalysed by ornithine decarboxylase: MS6_A1093.
Hexadecanoic acid <=> Palmitoyl-CoA. ATP + Hexadecanoic acid + CoA <=> AMP + Palmitoyl-CoA + Diphosphate (R01280, EC 6.2.1.3). Catalysed by long-chain-fatty-acid---CoA ligase: MS6_1741, MS6_2075, MS6_2214.
D-Ribose 5-phosphate <=> 5-Phospho-alpha-D-ribose 1-diphosphate. ATP + D-Ribose 5-phosphate <=> AMP + 5-Phospho-alpha-D-ribose 1-diphosphate (R01049, EC 2.7.6.1). Catalysed by ribose-phosphate pyrophosphokinase: MS6_1933.
2-Oxoadipate <=> Glutaryl-CoA. 2-Oxoadipate + CoA + NAD+ <=> Glutaryl-CoA + CO2 + NADH + H+ (R01933, EC 1.2.1.-). Catalysed by dihydrolipoyl dehydrogenase: MS6_2142, MS6_2359; 2-oxoglutarate dehydrogenase E2 component (dihydrolipoamide succinyltransferase): MS6_1846.
Malonyl-[acyl-carrier protein] + Hexadecanoyl-[acp] <=> 3-Oxostearoyl-[acp]. Hexadecanoyl-[acp] + Malonyl-[acyl-carrier protein] <=> 3-Oxostearoyl-[acp] + Acyl-carrier protein + CO2 (R07762, EC 2.3.1.179, 2.3.1.41). Catalysed by 3-oxoacyl-[acyl-carrier-protein] synthase I: MS6_1867; 3-oxoacyl-[acyl-carrier-protein] synthase II: MS6_1776.
3-Oxostearoyl-[acp] <=> (3R)-3-Hydroxyoctadecanoyl-[acyl-carrier protein]. 3-Oxostearoyl-[acp] + NADPH + H+ <=> (3R)-3-Hydroxyoctadecanoyl-[acyl-carrier protein] + NADP+ (R07763, EC 1.1.1.100). Catalysed by 3-oxoacyl-[acyl-carrier protein] reductase: MS6_1778.
(3R)-3-Hydroxyoctadecanoyl-[acyl-carrier protein] <=> (2E)-Octadecenoyl-[acp]. (3R)-3-Hydroxyoctadecanoyl-[acyl-carrier protein] <=> (2E)-Octadecenoyl-[acp] + H2O (R07764, EC 2.3.1.-, 4.2.1.-). Catalysed by 3-hydroxyacyl-[acyl-carrier-protein] dehydratase: MS6_1995.
Octanoic acid <=> [Lipoyl-carrier protein E2]-N6-octanoyl-L-lysine. ATP + Octanoic acid + Lipoyl-carrier protein E2 <=> [Lipoyl-carrier protein E2]-N6-octanoyl-L-lysine + AMP + Diphosphate (R12429, EC 6.3.1.20). Catalysed by lipoate---protein ligase: MS6_1160.
CoA <=> Acyl-carrier protein. CoA + Apo-[acyl-carrier protein] <=> Adenosine 3',5'-bisphosphate + Acyl-carrier protein (R01625, EC 2.7.8.7). Catalysed by holo-[acyl-carrier protein] synthase: MS6_2189; enterobactin synthetase component D / holo-[acyl-carrier protein] synthase: MS6_0592.
Acyl-carrier protein <=> Pantetheine 4'-phosphate. Acyl-carrier protein + H2O <=> Pantetheine 4'-phosphate + Apo-[acyl-carrier protein] (R01623, EC 3.1.4.14). Catalysed by acyl carrier protein phosphodiesterase: MS6_A0814.
Pantetheine 4'-phosphate <=> Dephospho-CoA. Dephospho-CoA + H2O <=> Pantetheine 4'-phosphate + AMP (R03036, EC 3.6.1.9). Catalysed by nucleoside triphosphate diphosphatase: MS6_2181.
Acetoacetyl-CoA <=> Acetoacetate. ATP + Acetoacetate + CoA <=> AMP + Diphosphate + Acetoacetyl-CoA (R01357, EC 6.2.1.16). Catalysed by acetoacetyl-CoA synthetase: MS6_A0870.
(S)-3-Hydroxybutanoyl-CoA <=> (R)-3-Hydroxybutanoyl-CoA (R03276, EC 5.1.2.3). Catalysed by 3-hydroxyacyl-CoA dehydrogenase / enoyl-CoA hydratase / 3-hydroxybutyryl-CoA epimerase: MS6_0839; 3-hydroxyacyl-CoA dehydrogenase / enoyl-CoA hydratase / 3-hydroxybutyryl-CoA epimerase / enoyl-CoA isomerase: MS6_0027.
(R)-3-Hydroxybutanoyl-CoA <=> Poly-beta-hydroxybutyrate. n (R)-3-Hydroxybutanoyl-CoA <=> Poly-beta-hydroxybutyrate + n CoA (R04254, EC 2.3.1.304). Catalysed by poly[(R)-3-hydroxyalkanoate] polymerase subunit PhaC: MS6_A0735.
Crotonoyl-CoA <=> Butanoyl-CoA. Butanoyl-CoA + NAD+ <=> Crotonoyl-CoA + NADH + H+ (R01171, EC 1.3.1.44). Catalysed by enoyl-[acyl-carrier protein] reductase / trans-2-enoyl-CoA reductase (NAD+): MS6_1515, MS6_A0829.
Propanoyl-CoA <=> Propanoyl phosphate. Propanoyl-CoA + Orthophosphate <=> Propanoyl phosphate + CoA (R00921, EC 2.3.1.8). Catalysed by phosphate acetyltransferase: MS6_0888.
Propanoyl-CoA <=> 2-Methylacetoacetyl-CoA. Propanoyl-CoA + Acetyl-CoA <=> CoA + 2-Methylacetoacetyl-CoA (R00927, EC 2.3.1.16). Catalysed by acetyl-CoA acyltransferase: MS6_0026, MS6_0838.
Fumarate <=> L-Aspartate. L-Aspartate <=> Fumarate + Ammonia (R00490, EC 4.3.1.1). Catalysed by aspartate ammonia-lyase: MS6_2414.
L-Glutamate <=> L-Glutamine. L-Glutamine + H2O <=> L-Glutamate + Ammonia (R00256, EC 3.5.1.2, 6.3.5.5). Catalysed by glutaminase: MS6_0306; carbamoyl-phosphate synthase large subunit: MS6_2121; carbamoyl-phosphate synthase small subunit: MS6_2122.
L-Glutamate <=> D-Glutamate (R00260, EC 5.1.1.3). Catalysed by glutamate racemase: MS6_2468.
2-Oxoglutarate <=> L-Glutamate. 2 L-Glutamate + NADP+ <=> L-Glutamine + 2-Oxoglutarate + NADPH + H+ (R00114, EC 1.4.1.13). Catalysed by glutamate synthase (NADPH) large chain: MS6_2107, MS6_2109; glutamate synthase (NADPH) small chain: MS6_2108, MS6_2110.
L-Glutamate <=> (S)-1-Pyrroline-5-carboxylate. (S)-1-Pyrroline-5-carboxylate + NAD+ + 2 H2O <=> L-Glutamate + NADH + H+ (R00707, EC 1.2.1.88). Catalysed by RHH-type transcriptional regulator, proline utilization regulon repressor / proline dehydrogenase / delta 1-pyrroline-5-carboxylate dehydrogenase: MS6_A1103.
2-Oxoglutarate <=> L-Glutamate. L-Glutamate + NAD+ + H2O <=> 2-Oxoglutarate + Ammonia + NADH + H+ (R00243, EC 1.4.1.2). Catalysed by glutamate dehydrogenase: MS6_1278.
(4R)-4-Hydroxy-2-oxoglutarate <=> L-erythro-4-Hydroxyglutamate. L-erythro-4-Hydroxyglutamate + 2-Oxoglutarate <=> (4R)-4-Hydroxy-2-oxoglutarate + L-Glutamate (R05052, EC 2.6.1.1). Catalysed by aspartate aminotransferase: MS6_A0565.
L-erythro-4-Hydroxyglutamate <=> L-1-Pyrroline-3-hydroxy-5-carboxylate. L-1-Pyrroline-3-hydroxy-5-carboxylate + NAD+ + 2 H2O <=> L-erythro-4-Hydroxyglutamate + NADH + H+ (R04444, EC 1.2.1.88). Catalysed by RHH-type transcriptional regulator, proline utilization regulon repressor / proline dehydrogenase / delta 1-pyrroline-5-carboxylate dehydrogenase: MS6_A1103.
L-erythro-4-Hydroxyglutamate <=> L-1-Pyrroline-3-hydroxy-5-carboxylate. L-1-Pyrroline-3-hydroxy-5-carboxylate + NADP+ + 2 H2O <=> L-erythro-4-Hydroxyglutamate + NADPH + H+ (R04445, EC 1.2.1.88). Catalysed by RHH-type transcriptional regulator, proline utilization regulon repressor / proline dehydrogenase / delta 1-pyrroline-5-carboxylate dehydrogenase: MS6_A1103.
L-erythro-4-Hydroxyglutamate <=> L-4-Hydroxyglutamate semialdehyde. L-erythro-4-Hydroxyglutamate + NADH + H+ <=> L-4-Hydroxyglutamate semialdehyde + NAD+ + H2O (R05051, EC 1.2.1.88). Catalysed by RHH-type transcriptional regulator, proline utilization regulon repressor / proline dehydrogenase / delta 1-pyrroline-5-carboxylate dehydrogenase: MS6_A1103.
L-Serine + Glyoxylate <=> Glycine + Hydroxypyruvate. L-Serine + Pyruvate <=> Hydroxypyruvate + L-Alanine (R00585, EC 2.6.1.51). Catalysed by alanine-glyoxylate transaminase / serine-glyoxylate transaminase / serine-pyruvate transaminase: MS6_0246.
Pyridoxine <=> Pyridoxine phosphate. Pyridoxine + Orthophosphate <=> Pyridoxine phosphate + H2O (R01911, EC 3.1.3.74). Catalysed by sugar-phosphatase / pyridoxal phosphatase: MS6_2490.
Glycine <=> L-2-Amino-3-oxobutanoic acid. Acetyl-CoA + Glycine <=> CoA + L-2-Amino-3-oxobutanoic acid (R00371, EC 2.3.1.29). Catalysed by glycine C-acetyltransferase: MS6_A0926.
Glycine <=> L-Threonine. L-Threonine <=> Glycine + Acetaldehyde (R00751, EC 4.1.2.48). Catalysed by threonine aldolase: MS6_A0810.
L-Threonine <=> L-2-Amino-3-oxobutanoic acid. L-Threonine + NAD+ <=> L-2-Amino-3-oxobutanoic acid + NADH + H+ (R01465, EC 1.1.1.103). Catalysed by threonine 3-dehydrogenase: MS6_A0925.
Pyruvate <=> (S)-Lactate. (S)-Lactate + 2 Ferricytochrome c <=> Pyruvate + 2 Ferrocytochrome c + 2 H+ (R00196, EC 1.1.2.3). Catalysed by L-lactate dehydrogenase (cytochrome): MS6_A1016.
Acetate <=> Acetyl adenylate. ATP + Acetate <=> Diphosphate + Acetyl adenylate (R00316, EC 6.2.1.1). Catalysed by acetyl-CoA synthetase: MS6_0160.
Acetyl adenylate <=> Acetyl-CoA. Acetyl adenylate + CoA <=> AMP + Acetyl-CoA (R00236, EC 6.2.1.1). Catalysed by acetyl-CoA synthetase: MS6_0160.
Acetaldehyde <=> Acetate. Acetaldehyde + NADP+ + H2O <=> Acetate + NADPH + H+ (R00711, EC 1.2.1.-). Catalysed by aldehyde dehydrogenase: MS6_0626, MS6_1586.
Acetaldehyde <=> Phosphonoacetaldehyde. Phosphonoacetaldehyde + H2O <=> Acetaldehyde + Orthophosphate (R00747, EC 3.11.1.1). Catalysed by phosphonoacetaldehyde hydrolase: MS6_A0655.
Acetyl phosphate <=> Acetate. Acetyl phosphate + H2O <=> Acetate + Orthophosphate (R00317, EC 3.6.1.7). Catalysed by acylphosphatase: MS6_1131.
Pyruvate <=> Acetyl-CoA. Acetyl-CoA + Formate <=> CoA + Pyruvate (R00212, EC 2.3.1.54). Catalysed by formate C-acetyltransferase: MS6_1629.
Pyruvate <=> (R)-Lactate. (R)-Lactate + Acceptor <=> Pyruvate + Reduced acceptor (R00297, EC 1.1.99.6). Catalysed by D-lactate dehydrogenase: MS6_A1017.
Pyruvate <=> (R)-Lactate. (R)-Lactate + NAD+ <=> Pyruvate + NADH + H+ (R00704, EC 1.1.1.28). Catalysed by D-lactate dehydrogenase: MS6_A0173.
Pyruvate <=> L-Cysteine. L-Cysteine + H2O <=> Hydrogen sulfide + Pyruvate + Ammonia (R00782, EC 4.4.1.13, 4.4.1.28). Catalysed by cysteine-S-conjugate beta-lyase: MS6_1452; L-cysteine desulfidase: MS6_0853.
L-Cystine <=> Thiocysteine. L-Cystine + H2O <=> Pyruvate + Ammonia + Thiocysteine (R02408, EC 4.4.1.13). Catalysed by cysteine-S-conjugate beta-lyase: MS6_1452.
L-Cysteate <=> 3-Sulfopyruvate. L-Cysteate + 2-Oxoglutarate <=> 3-Sulfopyruvate + L-Glutamate (R02433, EC 2.6.1.1). Catalysed by aspartate aminotransferase: MS6_A0565.
D-Alanine <=> D-Alanyl-D-alanine. ATP + 2 D-Alanine <=> ADP + Orthophosphate + D-Alanyl-D-alanine (R01150, EC 6.3.2.4). Catalysed by D-alanine-D-alanine ligase: MS6_A0622.
Pyruvate <=> Mercaptopyruvate. Mercaptopyruvate + Thioredoxin <=> Hydrogen sulfide + Pyruvate + Thioredoxin disulfide (R03105, EC 2.8.1.2). Catalysed by thiosulfate/3-mercaptopyruvate sulfurtransferase: MS6_A0670.
L-Cysteine <=> D-Cysteine (R00903, EC 5.1.1.10). Catalysed by amino-acid racemase: MS6_1092.
3-Sulfinylpyruvate <=> 3-Sulfino-L-alanine. 3-Sulfino-L-alanine + 2-Oxoglutarate <=> 3-Sulfinylpyruvate + L-Glutamate (R02619, EC 2.6.1.1). Catalysed by aspartate aminotransferase: MS6_A0565.
L-Cysteine + [Enzyme]-cysteine <=> [Enzyme]-S-sulfanylcysteine. [Enzyme]-cysteine + L-Cysteine <=> [Enzyme]-S-sulfanylcysteine + L-Alanine (R07460, EC 2.8.1.7). Catalysed by cysteine desulfurase: MS6_0560.
Mercaptopyruvate <=> L-Cysteine. L-Cysteine + 2-Oxoglutarate <=> Mercaptopyruvate + Glutamate (R00896, EC 2.6.1.1). Catalysed by aspartate aminotransferase: MS6_A0565.
Methylglyoxal <=> Hydroxyacetone. Methylglyoxal + NADPH + H+ <=> Hydroxyacetone + NADP+ (R02528, EC 1.1.1.-). Catalysed by NADP-dependent alcohol dehydrogenase: MS6_A0747.
Phosphoenolpyruvate <=> Pyruvate. Nucleoside triphosphate + Pyruvate <=> NDP + Phosphoenolpyruvate (R02320, EC 2.7.1.40). Catalysed by pyruvate kinase: MS6_0337, MS6_1765, MS6_A0754.
Oxaloacetate <=> L-Aspartate. L-Aspartate + H2O + Oxygen <=> Oxaloacetate + Ammonia + Hydrogen peroxide (R00357, EC 1.4.3.16). Catalysed by L-aspartate oxidase: MS6_2200.
Oxaloacetate <=> Pyruvate. Oxaloacetate + 2 Sodium cation <=> Pyruvate + CO2 + 2 Sodium cation (R12212, EC 7.2.4.2). Catalysed by oxaloacetate decarboxylase (Na+ extruding) subunit alpha: MS6_0375, MS6_0603; oxaloacetate decarboxylase (Na+ extruding) subunit gamma: MS6_0374, MS6_0604; carboxybiotin decarboxylase: MS6_0376, MS6_0602.
Glyoxylate <=> Glycolate. Glycolate + NAD+ <=> Glyoxylate + NADH + H+ (R00717, EC 1.1.1.29). Catalysed by glycerate dehydrogenase: MS6_2231.
2-Oxoglutarate <=> Succinyl-CoA. 2-Oxoglutarate + CoA + NAD+ <=> Succinyl-CoA + CO2 + NADH + H+ (R08549, EC 1.2.1.105). Catalysed by 2-oxoglutarate dehydrogenase E1 component: MS6_1847; dihydrolipoyl dehydrogenase: MS6_2142, MS6_2359; 2-oxoglutarate dehydrogenase E2 component (dihydrolipoamide succinyltransferase): MS6_1846.
D-Glutamate <=> D-Glutamine. D-Glutamine + H2O <=> D-Glutamate + Ammonia (R01579, EC 3.5.1.2). Catalysed by glutaminase: MS6_0306.
L-Glutamine <=> D-Glutamine (R00579, EC 5.1.1.10). Catalysed by amino-acid racemase: MS6_1092.
2-Methylprop-2-enoyl-CoA <=> (S)-3-Hydroxyisobutyryl-CoA. 2-Methylprop-2-enoyl-CoA + H2O <=> (S)-3-Hydroxyisobutyryl-CoA (R04224, EC 4.2.1.17). Catalysed by 3-hydroxyacyl-CoA dehydrogenase / enoyl-CoA hydratase / 3-hydroxybutyryl-CoA epimerase: MS6_0839; 3-hydroxyacyl-CoA dehydrogenase / enoyl-CoA hydratase / 3-hydroxybutyryl-CoA epimerase / enoyl-CoA isomerase: MS6_0027.
(9Z,12Z,15Z)-Octadecatrienoic acid <=> Phosphatidylcholine. Phosphatidylcholine + H2O <=> 2-Acyl-sn-glycero-3-phosphocholine + (9Z,12Z,15Z)-Octadecatrienoic acid (R07860, EC 3.1.1.32). Catalysed by cGAMP-activated phospholipase: MS6_0048.
D-Phenylalanine <=> Phenylpyruvate. D-Phenylalanine + H2O + Quinone <=> Phenylpyruvate + Ammonia + Hydroquinone (R01374, EC 1.4.5.1). Catalysed by D-amino-acid dehydrogenase: MS6_0596.
Phenylpyruvate <=> 2-Hydroxyphenylacetate. Phenylpyruvate + Oxygen <=> 2-Hydroxyphenylacetate + CO2 (R01372, EC 1.13.11.27). Catalysed by 4-hydroxyphenylpyruvate dioxygenase: MS6_1122.
L-Phenylalanine <=> N-Acetyl-L-phenylalanine. Acetyl-CoA + L-Phenylalanine <=> CoA + N-Acetyl-L-phenylalanine (R00693, EC 2.3.1.53). Catalysed by L-phenylalanine/L-methionine N-acetyltransferase: MS6_A0274.
L-Phenylalanine <=> 2-Phenylacetamide. L-Phenylalanine + Oxygen <=> 2-Phenylacetamide + CO2 (R00698, EC 1.11.1.21). Catalysed by catalase-peroxidase: MS6_1345.
L-Phenylalanine <=> L-Tyrosine. Tetrahydrobiopterin + L-Phenylalanine + Oxygen <=> Dihydrobiopterin + L-Tyrosine + H2O (R01795, EC 1.14.16.1). Catalysed by phenylalanine-4-hydroxylase: MS6_A0869.
4-Coumaryl alcohol <=> p-Hydroxyphenyl lignin (R04007, EC 1.11.1.21). Catalysed by catalase-peroxidase: MS6_1345.
Coniferyl alcohol <=> Guaiacyl lignin (R02596, EC 1.11.1.21). Catalysed by catalase-peroxidase: MS6_1345.
Sinapyl alcohol <=> Syringyl lignin (R03919, EC 1.11.1.21). Catalysed by catalase-peroxidase: MS6_1345.
Itaconate <=> Itaconyl-CoA. ATP + Itaconate + CoA <=> ADP + Orthophosphate + Itaconyl-CoA (R02404, EC 6.2.1.5). Catalysed by succinyl-CoA synthetase alpha subunit: MS6_1844; succinyl-CoA synthetase beta subunit: MS6_1845.
Glycerone phosphate <=> Methylglyoxal. Glycerone phosphate <=> Methylglyoxal + Orthophosphate (R01016, EC 4.2.3.3). Catalysed by methylglyoxal synthase: MS6_A0757.
GTP <=> GMP. GTP + H2O <=> GMP + Diphosphate (R00426, EC 3.6.1.9). Catalysed by nucleoside triphosphate diphosphatase: MS6_2181.
GTP <=> Guanosine 3'-diphosphate 5'-triphosphate. ATP + GTP <=> AMP + Guanosine 3'-diphosphate 5'-triphosphate (R00429, EC 2.7.6.5). Catalysed by GTP pyrophosphokinase: MS6_2182; GTP diphosphokinase / guanosine-3',5'-bis(diphosphate) 3'-diphosphatase: MS6_2425.
Guanosine 3'-diphosphate 5'-triphosphate <=> Guanosine 3',5'-bis(diphosphate). Guanosine 3'-diphosphate 5'-triphosphate + H2O <=> Guanosine 3',5'-bis(diphosphate) + Orthophosphate (R03409, EC 3.6.1.11, 3.6.1.40). Catalysed by exopolyphosphatase / guanosine-5'-triphosphate,3'-diphosphate pyrophosphatase: MS6_0165, MS6_0539.
Guanosine 3',5'-bis(diphosphate) <=> GDP. Guanosine 3',5'-bis(diphosphate) + H2O <=> GDP + Diphosphate (R00336, EC 3.1.7.2). Catalysed by GTP diphosphokinase / guanosine-3',5'-bis(diphosphate) 3'-diphosphatase: MS6_2425.
GDP <=> GTP. GTP + Pyruvate <=> GDP + Phosphoenolpyruvate (R00430, EC 2.7.1.40). Catalysed by pyruvate kinase: MS6_0337, MS6_1765, MS6_A0754.
GTP <=> 3',5'-Cyclic GMP. GTP <=> 3',5'-Cyclic GMP + Diphosphate (R00434, EC 4.6.1.1). Catalysed by adenylate cyclase, class 1: MS6_2501.
GMP <=> Guanosine. ATP + Guanosine <=> ADP + GMP (R01228, EC 2.7.1.73). Catalysed by inosine kinase: MS6_0919, MS6_A0844.
Guanine <=> GMP. GMP + Diphosphate <=> Guanine + 5-Phospho-alpha-D-ribose 1-diphosphate (R01229, EC 2.4.2.22, 2.4.2.8). Catalysed by hypoxanthine phosphoribosyltransferase: MS6_0406; xanthine phosphoribosyltransferase: MS6_2022.
Xanthine <=> Xanthosine 5'-phosphate. Xanthosine 5'-phosphate + Diphosphate <=> Xanthine + 5-Phospho-alpha-D-ribose 1-diphosphate (R02142, EC 2.4.2.22, 2.4.2.8). Catalysed by hypoxanthine phosphoribosyltransferase: MS6_0406; xanthine phosphoribosyltransferase: MS6_2022.
Xanthosine 5'-phosphate <=> Xanthosine. Xanthosine 5'-phosphate + H2O <=> Xanthosine + Orthophosphate (R02719, EC 3.1.3.5). Catalysed by 5'-nucleotidase: MS6_A0595; 5'/3'-nucleotidase: MS6_0357; 5'-nucleotidase / UDP-sugar diphosphatase: MS6_1924.
Xanthosine <=> Xanthine. Xanthosine + Orthophosphate <=> Xanthine + alpha-D-Ribose 1-phosphate (R02297, EC 2.4.2.1). Catalysed by purine-nucleoside phosphorylase: MS6_2081, MS6_A0040; purine/pyrimidine-nucleoside phosphorylase: MS6_A1003.
dGTP <=> dGMP. dGTP + H2O <=> dGMP + Diphosphate (R01855, EC 3.6.1.-). Catalysed by XTP/dITP diphosphohydrolase: MS6_0308.
dGTP <=> Deoxyguanosine. dGTP + H2O <=> Deoxyguanosine + Triphosphate (R01856, EC 3.1.5.1). Catalysed by dGTPase: MS6_1736.
Deoxyguanosine <=> dGMP. dGMP + H2O <=> Deoxyguanosine + Orthophosphate (R01968, EC 3.1.3.5, 3.1.3.89). Catalysed by 5'-nucleotidase: MS6_A0595; 5'/3'-nucleotidase: MS6_0357; 5'-deoxynucleotidase: MS6_1735; 5'-nucleotidase / UDP-sugar diphosphatase: MS6_1924.
Deoxyguanosine <=> Guanine. Deoxyguanosine + Orthophosphate <=> Guanine + 2-Deoxy-D-ribose 1-phosphate (R01969, EC 2.4.2.1). Catalysed by purine-nucleoside phosphorylase: MS6_2081, MS6_A0040.
GTP <=> dGTP. GTP + Formate <=> dGTP + CO2 + H2O (R11633, EC 1.1.98.6). Catalysed by ribonucleoside-triphosphate reductase (formate): MS6_A0563.
Dihydrofolate <=> Folate. Dihydrofolate + NAD+ <=> Folate + NADH + H+ (R02235, EC 1.5.1.3). Catalysed by dihydrofolate reductase: MS6_0293.
Folate <=> Tetrahydrofolate. Tetrahydrofolate + 2 NAD+ <=> Folate + 2 NADH + 2 H+ (R00937, EC 1.5.1.3). Catalysed by dihydrofolate reductase: MS6_0293.
Tetrahydrofolate <=> 10-Formyltetrahydrofolate. 10-Formyltetrahydrofolate + H2O <=> Formate + Tetrahydrofolate (R00944, EC 3.5.1.10). Catalysed by formyltetrahydrofolate deformylase: MS6_1748.
Folinic acid <=> 5,10-Methenyltetrahydrofolate. ATP + Folinic acid + H+ <=> ADP + Orthophosphate + 5,10-Methenyltetrahydrofolate (R02301, EC 6.3.3.2). Catalysed by 5-formyltetrahydrofolate cyclo-ligase: MS6_2209.
Tetrahydrofolate <=> 10-Formyltetrahydrofolate. L-Methionyl-tRNA + 10-Formyltetrahydrofolate <=> Tetrahydrofolate + N-Formylmethionyl-tRNA (R03940, EC 2.1.2.9). Catalysed by methionyl-tRNA formyltransferase: MS6_2571.
Tetrahydrofolate <=> 5,10-Methenyltetrahydrofolate. 5'-Phosphoribosylglycinamide + 5,10-Methenyltetrahydrofolate + H2O <=> 5'-Phosphoribosyl-N-formylglycinamide + Tetrahydrofolate (R04326, EC 2.1.2.2). Catalysed by phosphoribosylglycinamide formyltransferase 1: MS6_1975.
Folate <=> Tetrahydrofolate. Tetrahydrofolate + 2 NADP+ <=> Folate + 2 NADPH + 2 H+ (R00940, EC 1.5.1.3). Catalysed by dihydrofolate reductase: MS6_0293.
Dihydrofolate <=> Folate. Dihydrofolate + NADP+ <=> Folate + NADPH + H+ (R02236, EC 1.5.1.3). Catalysed by dihydrofolate reductase: MS6_0293.
L-Methionine <=> Methanethiol. O-Acetyl-L-homoserine + Methanethiol <=> L-Methionine + Acetate (R00651, EC 2.5.1.49). Catalysed by O-acetylhomoserine (thiol)-lyase: MS6_A0927.
Thiosulfate <=> Sulfite. Thiosulfate + Cyanide ion <=> Sulfite + Thiocyanate (R01931, EC 2.8.1.1). Catalysed by thiosulfate/3-mercaptopyruvate sulfurtransferase: MS6_A0670; thiosulfate sulfurtransferase: MS6_2520; thiosulfate sulfurtransferase: MS6_A0083.
P1,P4-Bis(5'-adenosyl)tetraphosphate <=> ADP. P1,P4-Bis(5'-adenosyl)tetraphosphate + H2O <=> 2 ADP (R00125, EC 3.6.1.41). Catalysed by bis(5'-nucleosyl)-tetraphosphatase (symmetrical): MS6_0294.
AMP <=> Adenine. AMP + H2O <=> Adenine + D-Ribose 5-phosphate (R00182, EC 3.2.2.4). Catalysed by pyrimidine/purine-5'-nucleotide nucleosidase: MS6_0699.
Adenosine <=> Adenine. Adenosine + Orthophosphate <=> Adenine + alpha-D-Ribose 1-phosphate (R01561, EC 2.4.2.1). Catalysed by purine-nucleoside phosphorylase: MS6_2081, MS6_A0040; purine-nucleoside/S-methyl-5'-thioadenosine phosphorylase / adenosine deaminase: MS6_0529; purine/pyrimidine-nucleoside phosphorylase: MS6_A1003.
AMP <=> Adenine. AMP + Diphosphate <=> Adenine + 5-Phospho-alpha-D-ribose 1-diphosphate (R00190, EC 2.4.2.7). Catalysed by adenine phosphoribosyltransferase: MS6_0845.
ATP <=> AMP. ATP + H2O <=> AMP + Diphosphate (R00087, EC 3.6.1.9). Catalysed by nucleoside triphosphate diphosphatase: MS6_2181.
ATP <=> 3',5'-Cyclic AMP. ATP <=> 3',5'-Cyclic AMP + Diphosphate (R00089, EC 4.6.1.1). Catalysed by adenylate cyclase, class 1: MS6_2501.
3',5'-Cyclic AMP <=> AMP. 3',5'-Cyclic AMP + H2O <=> AMP (R00191, EC 3.1.4.53). Catalysed by 3',5'-cyclic-AMP phosphodiesterase: MS6_2164.
dATP <=> dADP. dATP + Pyruvate <=> dADP + Phosphoenolpyruvate (R01138, EC 2.7.1.40). Catalysed by pyruvate kinase: MS6_0337, MS6_1765, MS6_A0754.
dADP <=> dAMP. ATP + dAMP <=> ADP + dADP (R01547, EC 2.7.4.3). Catalysed by adenylate kinase: MS6_0780.
dAMP <=> Deoxyadenosine. dAMP + H2O <=> Deoxyadenosine + Orthophosphate (R02088, EC 3.1.3.5, 3.1.3.89). Catalysed by 5'-nucleotidase: MS6_A0595; 5'/3'-nucleotidase: MS6_0357; 5'-deoxynucleotidase: MS6_1735; 5'-nucleotidase / UDP-sugar diphosphatase: MS6_1924.
Deoxyadenosine <=> Deoxyinosine. Deoxyadenosine + H2O <=> Deoxyinosine + Ammonia (R02556, EC 3.5.4.4). Catalysed by adenosine deaminase: MS6_2466.
Deoxyadenosine <=> Adenine. Deoxyadenosine + Orthophosphate <=> Adenine + 2-Deoxy-D-ribose 1-phosphate (R02557, EC 2.4.2.1). Catalysed by purine-nucleoside phosphorylase: MS6_2081, MS6_A0040.
ATP <=> dATP. ATP + Formate <=> dATP + CO2 + H2O (R11634, EC 1.1.98.6). Catalysed by ribonucleoside-triphosphate reductase (formate): MS6_A0563.
L-Methionine <=> L-Methionine S-oxide. L-Methionine + Thioredoxin disulfide + H2O <=> L-Methionine S-oxide + Thioredoxin (R02025, EC 1.8.4.14). Catalysed by L-methionine (R)-S-oxide reductase: MS6_1284.
Cob(I)yrinate a,c diamide <=> Adenosyl cobyrinate a,c diamide. Cob(I)yrinate a,c diamide + ATP <=> Adenosyl cobyrinate a,c diamide + Triphosphate (R05220, EC 2.5.1.17). Catalysed by cob(I)alamin adenosyltransferase: MS6_0831.

Name of this pathway: Metabolic pathways - Vibrio cholerae O1 El Tor MS6
KEGG pathway vcs01100
